# Cardiolipin Biosynthesis CL(18:1(9Z)/18:1(9Z)/20:4(5Z,8Z,11Z,14Z)/16:0) (SMP0079255, PW080271)

Organism: Bos taurus
Category: Metabolic

## Description
Cardiolipin (CL) is an important component of the inner mitochondrial membrane where it constitutes about 20% of the total lipid composition. It is essential for the optimal function of numerous enzymes that are involved in mitochondrial energy metabolism. (Wikipedia) Cardiolipin biosynthesis occurs mainly in the mitochondria, but there also exists an alternative synthesis route for CDP-diacylglycerol that takes place in the endoplasmic reticulum. This second route may supplement this pathway. All membrane-localized enzymes are coloured dark green in the image. First, dihydroxyacetone phosphate (or glycerone phosphate) from glycolysis is used by the cytosolic enzyme glycerol-3-phosphate dehydrogenase [NAD(+)] to synthesize sn-glycerol 3-phosphate. Second, the mitochondrial outer membrane enzyme glycerol-3-phosphate acyltransferase esterifies an acyl-group to the sn-1 position of sn-glycerol 3-phosphate to form 1-acyl-sn-glycerol 3-phosphate (lysophosphatidic acid or LPA). Third, the enzyme 1-acyl-sn-glycerol-3-phosphate acyltransferase converts LPA into phosphatidic acid (PA or 1,2-diacyl-sn-glycerol 3-phosphate) by esterifying an acyl-group to the sn-2 position of the glycerol backbone. PA is then transferred to the inner mitochondrial membrane to continue cardiolipin synthesis. Fourth, magnesium-dependent phosphatidate cytidylyltransferase catalyzes the conversion of PA into CDP-diacylglycerol. Fifth, CDP-diacylglycerol--glycerol-3-phosphate 3-phosphatidyltransferase synthesizes phosphatidylglycerophosphate (PGP). Sixth, phosphatidylglycerophosphatase and protein-tyrosine phosphatase dephosphorylates PGP to form phosphatidylglycerol (PG). Last, cardiolipin synthase catalyzes the synthesis of cardiolipin by transferring a phosphatidyl group from a second CDP-diacylglycerol to PG. It requires a divalent metal cation cofactor.

## Reactions
1. NADH + Dihydroxyacetone phosphate + Hydrogen Ion => NAD + Glycerol 3-phosphate; catalysed by Glycerol-3-phosphate dehydrogenase [NAD(+)], cytoplasmic (GPD1)
2. Oleoyl-CoA + Glycerol 3-phosphate => Coenzyme A + LPA(18:1(9Z)/0:0); catalysed by Dihydroxyacetone phosphate acyltransferase (GNPAT)
3. LPA(18:1(9Z)/0:0) + Oleoyl-CoA => Coenzyme A + PA(18:1(9Z)/18:1(9Z)); catalysed by 1-acyl-sn-glycerol-3-phosphate acyltransferase delta (AGPAT4)
4. Transport: PA(18:1(9Z)/18:1(9Z)) [Mitochondrial Outer Membrane] => PA(18:1(9Z)/18:1(9Z)) [Mitochondrial Inner Membrane]
5. Cytidine triphosphate + PA(18:1(9Z)/18:1(9Z)) => CDP-DG(18:1(9Z)/18:1(9Z)) + Pyrophosphate; catalysed by Phosphatidate cytidylyltransferase 2 (CDS2); EC 2.7.7.41
6. CDP-DG(18:1(9Z)/18:1(9Z)) + Glycerol 3-phosphate => Cytidine monophosphate + PGP(18:1(9Z)/18:1(9Z)); catalysed by CDP-diacylglycerol--glycerol-3-phosphate 3-phosphatidyltransferase, mitochondrial (PGS1); EC 2.7.8.5
7. Water + PGP(18:1(9Z)/18:1(9Z)) => PG(18:1(9Z)/18:1(9Z)) + Phosphate; catalysed by Protein tyrosine phosphatase, mitochondrial 1 (PTPMT1)
8. PG(18:1(9Z)/18:1(9Z)) + CDP-DG(20:4(5Z,8Z,11Z,14Z)/16:0) => Cytidine monophosphate + CL(18:1(9Z)/18:1(9Z)/20:4(5Z,8Z,11Z,14Z)/16:0); catalysed by CRLS1 protein (CRLS1)

## Linked pathways
Glycolysis via Dihydroxyacetone phosphate

## Proteins
Glycerol-3-phosphate dehydrogenase [NAD(+)], cytoplasmic (GPD1, Q5EA88); Phosphatidate cytidylyltransferase 2 (CDS2, A0JNC1); Dihydroxyacetone phosphate acyltransferase (GNPAT, A4IF87); CDP-diacylglycerol--glycerol-3-phosphate 3-phosphatidyltransferase, mitochondrial (PGS1, Q2KJ28); CRLS1 protein (CRLS1, A5PJS7); Protein tyrosine phosphatase, mitochondrial 1 (PTPMT1, Q2NKZ7); 1-acyl-sn-glycerol-3-phosphate acyltransferase delta (AGPAT4, Q5E9R2)

## Metabolites
CDP-DG(18:1(9Z)/18:1(9Z)); CDP-DG(20:4(5Z,8Z,11Z,14Z)/16:0); CL(18:1(9Z)/18:1(9Z)/20:4(5Z,8Z,11Z,14Z)/16:0); Coenzyme A; Cytidine monophosphate; Cytidine triphosphate; Dihydroxyacetone phosphate; Glycerol 3-phosphate; Hydrogen Ion; LPA(18:1(9Z)/0:0); NAD; NADH; Oleoyl-CoA; PA(18:1(9Z)/18:1(9Z)); PG(18:1(9Z)/18:1(9Z)); PGP(18:1(9Z)/18:1(9Z)); Phosphate; Pyrophosphate; Water